G3M19 (sirno/niche_expansion_data): Glycerophospholipid metabolism
Organism: an organism or community that the file does not name
114 reactions and 16 genes.
The model file names no subsystems; reactions are grouped by the subsystem or pathway that their identifiers have in BiGG, VMH, KEGG or MetaCyc, so a group may be only a fragment of its pathway.

1. 2-acyl-glycerophospho-ethanolamine acyltransferase (n-C14:0) (2AGPEAT140)
   2-Acyl-sn-glycero-3-phosphoethanolamine (n-C14:0) + ATP + Tetradecanoate (n-C14:0) → AMP + Phosphatidylethanolamine (ditetradecanoyl, n-C14:0) + Diphosphate  (cytosol)

2. 2-acyl-glycerophospho-ethanolamine acyltransferase (n-C16:1) (2AGPEAT161)
   2-Acyl-sn-glycero-3-phosphoethanolamine (n-C16:1) + ATP + Hexadecenoate (n-C16:1) → AMP + Phosphatidylethanolamine (dihexadec-9enoyl, n-C16:1) + Diphosphate  (cytosol)

3. 2-acyl-glycerophospho-ethanolamine acyltransferase (n-C18:1) (2AGPEAT181)
   2-Acyl-sn-glycero-3-phosphoethanolamine (n-C18:1) + ATP + Octadecenoate (n-C18:1) → AMP + Phosphatidylethanolamine (dioctadec-11-enoyl, n-C18:1) + Diphosphate  (cytosol)

4. Acyl-(acyl carrier protein):phosphate acyltransferase (C12:0) (ACPPAT120)
   Dodecanoyl-ACP (n-C12:0ACP) + H+ + Phosphate → Acyl carrier protein + Dodecanoly-phosphate (n-C12:0)  (cytosol)
   Genes: SEED_fig_6666666_304746_peg_2221 or (SEED_fig_6666666_304746_peg_2221 and SEED_fig_6666666_304746_peg_2492)

5. Acyl-phosphate:glycerol-3-phosphate acyltransferase (C12:0) (APG3PAT120)
   Dodecanoly-phosphate (n-C12:0) + Glycerol 3-phosphate → 1-dodecanoyl-sn-glycerol 3-phosphate + H+ + Phosphate  (cytosol)
   Genes: SEED_fig_6666666_304746_peg_1745

6. 1-tetradecanoyl-sn-glycerol 3-phosphate O-acyltransferase (n-C12:0) (AGPAT120), EC 2.3.1.51
   1-dodecanoyl-sn-glycerol 3-phosphate + Dodecanoyl-ACP (n-C12:0ACP) → Acyl carrier protein + 1,2-didodecanoyl-sn-glycerol 3-phosphate  (cytosol)
   Genes: SEED_fig_6666666_304746_peg_1783 or SEED_fig_6666666_304746_peg_2447

7. CDP-diacylglycerol synthetase (n-C12:0) (DASYN120), EC 2.7.7.41
   CTP + H+ + 1,2-didodecanoyl-sn-glycerol 3-phosphate → CDP-1,2-didodecanoylglycerol + Diphosphate  (cytosol)
   Genes: SEED_fig_6666666_304746_peg_2180

8. Phosphatidylglycerol synthase (n-C12:0) (PGSA120), EC 2.7.8.5
   CDP-1,2-didodecanoylglycerol + Glycerol 3-phosphate → CMP + H+ + Phosphatidylglycerophosphate (didodecanoyl, n-C12:0)  (cytosol)
   Genes: SEED_fig_6666666_304746_peg_1735

9. Phosphatidylglycerol phosphate phosphatase (n-C14:0) (PGPP120), EC 3.1.3.27
   H2O + Phosphatidylglycerophosphate (didodecanoyl, n-C12:0) → Phosphatidylglycerol (didodecanoyl, n-C12:0) + Phosphate  (cytosol)
   Genes: SEED_fig_6666666_304746_peg_2603

10. Phosphatidylserine syntase (n-C12:0) (PSSA120), EC 2.7.8.8
   CDP-1,2-didodecanoylglycerol + L-Serine → CMP + H+ + Phosphatidylserine (didodecanoyl, n-C12:0)  (cytosol)

11. Phosphatidylserine decarboxylase (n-C12:0) (PSD120), EC 4.1.1.65
   H+ + Phosphatidylserine (didodecanoyl, n-C12:0) → CO2 + Phosphatidylethanolamine (didodecanoyl, n-C12:0)  (cytosol)

12. Acyl-(acyl carrier protein):phosphate acyltransferase (C14:0) (ACPPAT140)
   H+ + Myristoyl-ACP (n-C14:0ACP) + Phosphate → Acyl carrier protein + Tetradecanoyl-phosphate (n-C14:0)  (cytosol)
   Genes: SEED_fig_6666666_304746_peg_2221 or (SEED_fig_6666666_304746_peg_2221 and SEED_fig_6666666_304746_peg_2492)

13. Acyl-phosphate:glycerol-3-phosphate acyltransferase (C14:0) (APG3PAT140)
   Glycerol 3-phosphate + Tetradecanoyl-phosphate (n-C14:0) → 1-tetradecanoyl-sn-glycerol 3-phosphate + H+ + Phosphate  (cytosol)
   Genes: SEED_fig_6666666_304746_peg_1745

14. 1-tetradecanoyl-sn-glycerol 3-phosphate O-acyltransferase (n-C14:0) (AGPAT140), EC 2.3.1.51
   1-tetradecanoyl-sn-glycerol 3-phosphate + Myristoyl-ACP (n-C14:0ACP) → Acyl carrier protein + 1,2-ditetradecanoyl-sn-glycerol 3-phosphate  (cytosol)
   Genes: SEED_fig_6666666_304746_peg_1783 or SEED_fig_6666666_304746_peg_2447

15. CDP-diacylglycerol synthetase (n-C14:0) (DASYN140), EC 2.7.7.41
   CTP + H+ + 1,2-ditetradecanoyl-sn-glycerol 3-phosphate → CDP-1,2-ditetradecanoylglycerol + Diphosphate  (cytosol)
   Genes: SEED_fig_6666666_304746_peg_2180

16. Phosphatidylglycerol synthase (n-C14:0) (PGSA140)
   CDP-1,2-ditetradecanoylglycerol + Glycerol 3-phosphate → CMP + H+ + Phosphatidylglycerophosphate (ditetradecanoyl, n-C14:0)  (cytosol)
   Genes: SEED_fig_6666666_304746_peg_1735

17. Phosphatidylglycerol phosphate phosphatase (n-C14:0) (PGPP140)
   H2O + Phosphatidylglycerophosphate (ditetradecanoyl, n-C14:0) → Phosphatidylglycerol (ditetradecanoyl, n-C14:0) + Phosphate  (cytosol)
   Genes: SEED_fig_6666666_304746_peg_2603

18. Acyl-(acyl carrier protein):phosphate acyltransferase (C14:1) (ACPPAT141)
   H+ + Phosphate + Cis-tetradec-7-enoyl-[acyl-carrier protein] (n-C14:1) → Acyl carrier protein + Tetradecanoyl-phosphate (n-C14:1)  (cytosol)
   Genes: SEED_fig_6666666_304746_peg_2221 or (SEED_fig_6666666_304746_peg_2221 and SEED_fig_6666666_304746_peg_2492)

19. Acyl-phosphate:glycerol-3-phosphate acyltransferase (C14:1) (APG3PAT141)
   Glycerol 3-phosphate + Tetradecanoyl-phosphate (n-C14:1) → 1-tetradec-7-enoyl-sn-glycerol 3-phosphate + H+ + Phosphate  (cytosol)
   Genes: SEED_fig_6666666_304746_peg_1745

20. 1-tetradec-7-enoyl-sn-glycerol 3-phosphate O-acyltransferase (n-C14:1) (AGPAT141), EC 2.3.1.51
   1-tetradec-7-enoyl-sn-glycerol 3-phosphate + Cis-tetradec-7-enoyl-[acyl-carrier protein] (n-C14:1) → Acyl carrier protein + 1,2-ditetradec-7-enoyl-sn-glycerol 3-phosphate  (cytosol)
   Genes: SEED_fig_6666666_304746_peg_1783

21. CDP-diacylglycerol synthetase (n-C14:1) (DASYN141), EC 2.7.7.41
   CTP + H+ + 1,2-ditetradec-7-enoyl-sn-glycerol 3-phosphate → CDP-1,2-ditetradec-7-enoylglycerol + Diphosphate  (cytosol)
   Genes: SEED_fig_6666666_304746_peg_2180

22. Phosphatidylglycerol synthase (n-C14:1) (PGSA141)
   CDP-1,2-ditetradec-7-enoylglycerol + Glycerol 3-phosphate → CMP + H+ + Phosphatidylglycerophosphate (ditetradec-7-enoyl, n-C14:1)  (cytosol)
   Genes: SEED_fig_6666666_304746_peg_1735

23. Phosphatidylglycerol phosphate phosphatase (n-C14:1) (PGPP141)
   H2O + Phosphatidylglycerophosphate (ditetradec-7-enoyl, n-C14:1) → Phosphatidylglycerol (ditetradec-7-enoyl, n-C14:1) + Phosphate  (cytosol)
   Genes: SEED_fig_6666666_304746_peg_2603

24. Phosphatidylserine syntase (n-C14:1) (PSSA141)
   CDP-1,2-ditetradec-7-enoylglycerol + L-Serine → CMP + H+ + Phosphatidylserine (ditetradec-7-enoyl, n-C14:1)  (cytosol)

25. Phosphatidylserine decarboxylase (n-C14:1) (PSD141)
   H+ + Phosphatidylserine (ditetradec-7-enoyl, n-C14:1) → CO2 + Phosphatidylethanolamine (ditetradec-7-enoyl, n-C14:1)  (cytosol)

26. Acyl-(acyl carrier protein):phosphate acyltransferase (C16:0) (ACPPAT160)
   H+ + Palmitoyl-ACP (n-C16:0ACP) + Phosphate → Acyl carrier protein + Hexadecanoyl-phosphate (n-C16:0)  (cytosol)
   Genes: SEED_fig_6666666_304746_peg_2221 or (SEED_fig_6666666_304746_peg_2221 and SEED_fig_6666666_304746_peg_2492)

27. Acyl-phosphate:glycerol-3-phosphate acyltransferase (C16:0) (APG3PAT160)
   Glycerol 3-phosphate + Hexadecanoyl-phosphate (n-C16:0) → 1-hexadecanoyl-sn-glycerol 3-phosphate + H+ + Phosphate  (cytosol)
   Genes: SEED_fig_6666666_304746_peg_1745

28. 1-hexadecanoyl-sn-glycerol 3-phosphate O-acyltransferase (n-C16:0) (AGPAT160), EC 2.3.1.51
   1-hexadecanoyl-sn-glycerol 3-phosphate + Palmitoyl-ACP (n-C16:0ACP) → Acyl carrier protein + 1,2-dihexadecanoyl-sn-glycerol 3-phosphate  (cytosol)
   Genes: SEED_fig_6666666_304746_peg_1783 or SEED_fig_6666666_304746_peg_2447

29. CDP-diacylglycerol synthetase (n-C16:0) (DASYN160), EC 2.7.7.41
   CTP + H+ + 1,2-dihexadecanoyl-sn-glycerol 3-phosphate → CDP-1,2-dihexadecanoylglycerol + Diphosphate  (cytosol)
   Genes: SEED_fig_6666666_304746_peg_2180

30. Phosphatidylglycerol synthase (n-C16:0) (PGSA160), EC 2.7.8.5
   CDP-1,2-dihexadecanoylglycerol + Glycerol 3-phosphate → CMP + H+ + Phosphatidylglycerophosphate (dihexadecanoyl, n-C16:0)  (cytosol)
   Genes: SEED_fig_6666666_304746_peg_1735

31. Phosphatidylglycerol phosphate phosphatase (n-C16:0) (PGPP160), EC 3.1.3.27
   H2O + Phosphatidylglycerophosphate (dihexadecanoyl, n-C16:0) → Phosphatidylglycerol (dihexadecanoyl, n-C16:0) + Phosphate  (cytosol)
   Genes: SEED_fig_6666666_304746_peg_2603

32. Phosphatidylserine syntase (n-C16:0) (PSSA160), EC 2.7.8.8
   CDP-1,2-dihexadecanoylglycerol + L-Serine → CMP + H+ + Phosphatidylserine (dihexadecanoyl, n-C16:0)  (cytosol)

33. Phosphatidylserine decarboxylase (n-C16:0) (PSD160), EC 4.1.1.65
   H+ + Phosphatidylserine (dihexadecanoyl, n-C16:0) → CO2 + Phosphatidylethanolamine (dihexadecanoyl, n-C16:0)  (cytosol)

34. Acyl-(acyl carrier protein):phosphate acyltransferase (C16:1) (ACPPAT161)
   H+ + Cis-hexadec-9-enoyl-[acyl-carrier protein] (n-C16:1) + Phosphate → Acyl carrier protein + Hexadecanoyl-phosphate (n-C16:1)  (cytosol)
   Genes: SEED_fig_6666666_304746_peg_2221 or (SEED_fig_6666666_304746_peg_2221 and SEED_fig_6666666_304746_peg_2492)

35. Acyl-phosphate:glycerol-3-phosphate acyltransferase (C16:1) (APG3PAT161)
   Glycerol 3-phosphate + Hexadecanoyl-phosphate (n-C16:1) → 1-hexadec-9-enoyl-sn-glycerol 3-phosphate + H+ + Phosphate  (cytosol)
   Genes: SEED_fig_6666666_304746_peg_1745

36. 1-hexadec-7-enoyl-sn-glycerol 3-phosphate O-acyltransferase (n-C16:1) (AGPAT161), EC 2.3.1.51
   1-hexadec-9-enoyl-sn-glycerol 3-phosphate + Cis-hexadec-9-enoyl-[acyl-carrier protein] (n-C16:1) → Acyl carrier protein + 1,2-dihexadec-9-enoyl-sn-glycerol 3-phosphate  (cytosol)
   Genes: SEED_fig_6666666_304746_peg_1783 or SEED_fig_6666666_304746_peg_2447

37. CDP-diacylglycerol synthetase (n-C16:1) (DASYN161), EC 2.7.7.41
   CTP + H+ + 1,2-dihexadec-9-enoyl-sn-glycerol 3-phosphate → CDP-1,2-dihexadec-9-enoylglycerol + Diphosphate  (cytosol)
   Genes: SEED_fig_6666666_304746_peg_2180

38. Phosphatidylglycerol synthase (n-C16:1) (PGSA161), EC 2.7.8.5
   CDP-1,2-dihexadec-9-enoylglycerol + Glycerol 3-phosphate → CMP + H+ + Phosphatidylglycerophosphate (dihexadec-9-enoyl, n-C16:1)  (cytosol)
   Genes: SEED_fig_6666666_304746_peg_1735

39. Phosphatidylglycerol phosphate phosphatase (n-C16:1) (PGPP161), EC 3.1.3.27
   H2O + Phosphatidylglycerophosphate (dihexadec-9-enoyl, n-C16:1) → Phosphatidylglycerol (dihexadec-9-enoyl, n-C16:1) + Phosphate  (cytosol)
   Genes: SEED_fig_6666666_304746_peg_2603

40. Acyl-(acyl carrier protein):phosphate acyltransferase (C18:0) (ACPPAT180)
   H+ + Octadecanoyl-ACP (n-C18:0ACP) + Phosphate → Acyl carrier protein + Octadecanoyl-phosphate (n-C18:0)  (cytosol)
   Genes: SEED_fig_6666666_304746_peg_2221 or (SEED_fig_6666666_304746_peg_2221 and SEED_fig_6666666_304746_peg_2492)

41. Acyl-phosphate:glycerol-3-phosphate acyltransferase (C18:0) (APG3PAT180)
   Glycerol 3-phosphate + Octadecanoyl-phosphate (n-C18:0) → 1-octadecanoyl-sn-glycerol 3-phosphate + H+ + Phosphate  (cytosol)
   Genes: SEED_fig_6666666_304746_peg_1745

42. 1-octadecanoyl-sn-glycerol 3-phosphate O-acyltransferase (n-C18:0) (AGPAT180), EC 2.3.1.51
   1-octadecanoyl-sn-glycerol 3-phosphate + Octadecanoyl-ACP (n-C18:0ACP) → Acyl carrier protein + 1,2-dioctadecanoyl-sn-glycerol 3-phosphate  (cytosol)
   Genes: SEED_fig_6666666_304746_peg_1783 or SEED_fig_6666666_304746_peg_2447

43. CDP-diacylglycerol synthetase (n-C18:0) (DASYN180), EC 2.7.7.41
   CTP + H+ + 1,2-dioctadecanoyl-sn-glycerol 3-phosphate → CDP-1,2-dioctadecanoylglycerol + Diphosphate  (cytosol)
   Genes: SEED_fig_6666666_304746_peg_2180

44. Phosphatidylglycerol synthase (n-C18:0) (PGSA180), EC 2.7.8.5
   CDP-1,2-dioctadecanoylglycerol + Glycerol 3-phosphate → CMP + H+ + Phosphatidylglycerophosphate (dioctadecanoyl, n-C18:0)  (cytosol)
   Genes: SEED_fig_6666666_304746_peg_1735

45. Phosphatidylglycerol phosphate phosphatase (n-C18:0) (PGPP180), EC 3.1.3.27
   H2O + Phosphatidylglycerophosphate (dioctadecanoyl, n-C18:0) → Phosphatidylglycerol (dioctadecanoyl, n-C18:0) + Phosphate  (cytosol)
   Genes: SEED_fig_6666666_304746_peg_2603

46. Phosphatidylserine syntase (n-C18:0) (PSSA180), EC 2.7.8.8
   CDP-1,2-dioctadecanoylglycerol + L-Serine → CMP + H+ + Phosphatidylserine (dioctadecanoyl, n-C18:0)  (cytosol)

47. Phosphatidylserine decarboxylase (n-C18:0) (PSD180), EC 4.1.1.65
   H+ + Phosphatidylserine (dioctadecanoyl, n-C18:0) → CO2 + Phosphatidylethanolamine (dioctadecanoyl, n-C18:0)  (cytosol)

48. Acyl-(acyl carrier protein):phosphate acyltransferase (C18:1) (ACPPAT181)
   H+ + Cis-octadec-11-enoyl-[acyl-carrier protein] (n-C18:1) + Phosphate → Acyl carrier protein + Octadecanoyl-phosphate (n-C18:1)  (cytosol)
   Genes: SEED_fig_6666666_304746_peg_2221 or (SEED_fig_6666666_304746_peg_2221 and SEED_fig_6666666_304746_peg_2492)

49. Acyl-phosphate:glycerol-3-phosphate acyltransferase (C18:1) (APG3PAT181)
   Glycerol 3-phosphate + Octadecanoyl-phosphate (n-C18:1) → 1-octadec-11-enoyl-sn-glycerol 3-phosphate + H+ + Phosphate  (cytosol)
   Genes: SEED_fig_6666666_304746_peg_1745

50. 1-octadec-7-enoyl-sn-glycerol 3-phosphate O-acyltransferase (n-C18:1) (AGPAT181), EC 2.3.1.51
   1-octadec-11-enoyl-sn-glycerol 3-phosphate + Cis-octadec-11-enoyl-[acyl-carrier protein] (n-C18:1) → Acyl carrier protein + 1,2-dioctadec-11-enoyl-sn-glycerol 3-phosphate  (cytosol)
   Genes: SEED_fig_6666666_304746_peg_1783 or SEED_fig_6666666_304746_peg_2447

51. CDP-diacylglycerol synthetase (n-C18:1) (DASYN181), EC 2.7.7.41
   CTP + H+ + 1,2-dioctadec-11-enoyl-sn-glycerol 3-phosphate → CDP-1,2-dioctadec-11-enoylglycerol + Diphosphate  (cytosol)
   Genes: SEED_fig_6666666_304746_peg_2180

52. Phosphatidylglycerol synthase (n-C18:1) (PGSA181), EC 2.7.8.5
   CDP-1,2-dioctadec-11-enoylglycerol + Glycerol 3-phosphate → CMP + H+ + Phosphatidylglycerophosphate (dioctadec-11-enoyl, n-C18:1)  (cytosol)
   Genes: SEED_fig_6666666_304746_peg_1735

53. Phosphatidylglycerol phosphate phosphatase (n-C18:1) (PGPP181), EC 3.1.3.27
   H2O + Phosphatidylglycerophosphate (dioctadec-11-enoyl, n-C18:1) → Phosphatidylglycerol (dioctadec-11-enoyl, n-C18:1) + Phosphate  (cytosol)
   Genes: SEED_fig_6666666_304746_peg_2603

54. Glycerophosphodiester phosphodiesterase (Glycerophosphocholine) (GPDDA1), EC 3.1.4.46
   Sn-Glycero-3-phosphocholine + H2O → Choline + Glycerol 3-phosphate + H+  (cytosol)
   Genes: SEED_fig_6666666_304746_peg_1432 or SEED_fig_6666666_304746_peg_1528 or SEED_fig_6666666_304746_peg_2034

55. Glycerol-3-phosphate acyltransferase (C12:0) (G3PAT120), EC 2.3.1.15
   Dodecanoyl-ACP (n-C12:0ACP) + Glycerol 3-phosphate → 1-dodecanoyl-sn-glycerol 3-phosphate + Acyl carrier protein  (cytosol)
   Genes: SEED_fig_6666666_304746_peg_2492

56. Glycerol-3-phosphate acyltransferase (C14:0) (G3PAT140), EC 2.3.1.15
   Glycerol 3-phosphate + Myristoyl-ACP (n-C14:0ACP) → 1-tetradecanoyl-sn-glycerol 3-phosphate + Acyl carrier protein  (cytosol)
   Genes: SEED_fig_6666666_304746_peg_2492

57. Glycerol-3-phosphate acyltransferase (C14:1) (G3PAT141), EC 2.3.1.15
   Glycerol 3-phosphate + Cis-tetradec-7-enoyl-[acyl-carrier protein] (n-C14:1) → 1-tetradec-7-enoyl-sn-glycerol 3-phosphate + Acyl carrier protein  (cytosol)
   Genes: SEED_fig_6666666_304746_peg_2492

58. Glycerol-3-phosphate acyltransferase (C16:0) (G3PAT160), EC 2.3.1.15
   Glycerol 3-phosphate + Palmitoyl-ACP (n-C16:0ACP) → 1-hexadecanoyl-sn-glycerol 3-phosphate + Acyl carrier protein  (cytosol)
   Genes: SEED_fig_6666666_304746_peg_2492

59. Glycerol-3-phosphate acyltransferase (C16:1) (G3PAT161), EC 2.3.1.15
   Glycerol 3-phosphate + Cis-hexadec-9-enoyl-[acyl-carrier protein] (n-C16:1) → 1-hexadec-9-enoyl-sn-glycerol 3-phosphate + Acyl carrier protein  (cytosol)
   Genes: SEED_fig_6666666_304746_peg_2492

60. Glycerol-3-phosphate acyltransferase (C18:0) (G3PAT180), EC 2.3.1.15
   Glycerol 3-phosphate + Octadecanoyl-ACP (n-C18:0ACP) → 1-octadecanoyl-sn-glycerol 3-phosphate + Acyl carrier protein  (cytosol)
   Genes: SEED_fig_6666666_304746_peg_2492

61. Glycerol-3-phosphate acyltransferase (C18:1) (G3PAT181), EC 2.3.1.15
   Glycerol 3-phosphate + Cis-octadec-11-enoyl-[acyl-carrier protein] (n-C18:1) → 1-octadec-11-enoyl-sn-glycerol 3-phosphate + Acyl carrier protein  (cytosol)
   Genes: SEED_fig_6666666_304746_peg_2492

62. Glycerol-3-phosphate dehydrogenase (NAD) (G3PD1), EC 1.1.1.94
   Glycerol 3-phosphate + Nicotinamide adenine dinucleotide ⇌ Dihydroxyacetone phosphate + H+ + Nicotinamide adenine dinucleotide - reduced  (cytosol)
   Genes: SEED_fig_6666666_304746_peg_3166 or SEED_fig_6666666_304746_peg_349 or SEED_fig_6666666_304746_peg_578

63. Glycerophosphodiester phosphodiesterase (Glycerophosphoserine) (GPDDA3), EC 3.1.4.46
   Glycerophosphoserine + H2O → Glycerol 3-phosphate + H+ + L-Serine  (cytosol)
   Genes: SEED_fig_6666666_304746_peg_1432 or SEED_fig_6666666_304746_peg_2034

64. Glycerophosphodiester phosphodiesterase (Glycerophosphoinositol) (GPDDA5), EC 3.1.4.44
   Sn-Glycero-3-phospho-1-inositol + H2O → Glycerol 3-phosphate + H+ + Myo-Inositol  (cytosol)
   Genes: SEED_fig_6666666_304746_peg_1432 or SEED_fig_6666666_304746_peg_2034

65. Lysophospholipase L2 (2-acylglycerophosphoethanolamine, n-C14:1) (LPLIPAL2E141)
   2-Acyl-sn-glycero-3-phosphoethanolamine (n-C14:1) + H2O → Sn-Glycero-3-phosphoethanolamine + H+ + Tetradecenoate (n-C14:1)  (cytosol)
   Genes: SEED_fig_6666666_304746_peg_2780

66. Glycerophosphodiester phosphodiesterase (Glycerophosphoethanolamine) (GPDDA2), EC 3.1.4.46
   Sn-Glycero-3-phosphoethanolamine + H2O → Ethanolamine + Glycerol 3-phosphate + H+  (cytosol)
   Genes: SEED_fig_6666666_304746_peg_1432 or SEED_fig_6666666_304746_peg_1528 or SEED_fig_6666666_304746_peg_2034

67. Lysophospholipase L2 (2-acylglycerophosphoethanolamine, n-C16:0) (LPLIPAL2E160), EC 3.1.1.5
   2-Acyl-sn-glycero-3-phosphoethanolamine (n-C16:0) + H2O → Sn-Glycero-3-phosphoethanolamine + H+ + Hexadecanoate (n-C16:0)  (cytosol)
   Genes: SEED_fig_6666666_304746_peg_2780

68. Lysophospholipase L2 (2-acylglycerophosphoethanolamine, n-C18:0) (LPLIPAL2E180), EC 3.1.1.5
   2-Acyl-sn-glycero-3-phosphoethanolamine (n-C18:0) + H2O → Sn-Glycero-3-phosphoethanolamine + H+ + Octadecanoate (n-C18:0)  (cytosol)
   Genes: SEED_fig_6666666_304746_peg_2780

69. Lysophospholipase L2 (2-acylglycerophosphoglycerol, n-C12:0) (LPLIPAL2G120)
   2-Acyl-sn-glycero-3-phosphoglycerol (n-C12:0) + H2O → Dodecanoate (n-C12:0) + Glycerophosphoglycerol + H+  (cytosol)
   Genes: SEED_fig_6666666_304746_peg_2780

70. Glycerophosphodiester phosphodiesterase (Glycerophosphoglycerol) (GPDDA4), EC 3.1.4.46
   Glycerophosphoglycerol + H2O → Glycerol + Glycerol 3-phosphate + H+  (cytosol)
   Genes: SEED_fig_6666666_304746_peg_1432 or SEED_fig_6666666_304746_peg_1528 or SEED_fig_6666666_304746_peg_2034

71. Phosphatidylglycerol phosphate phosphatase (periplasm, n-C14:0) (PGPP120pp), EC 3.1.3.27
   H2O + Phosphatidylglycerophosphate (didodecanoyl, n-C12:0) → Phosphatidylglycerol (didodecanoyl, n-C12:0) + Phosphate  (periplasm)
   Genes: SEED_fig_6666666_304746_peg_2603

72. Phospholipase A1 (phosphatidylglycerol, n-C12:0) (periplasm) (PLIPA1G120pp)
   H2O + Phosphatidylglycerol (didodecanoyl, n-C12:0) → 2-Acyl-sn-glycero-3-phosphoglycerol (n-C12:0) + Dodecanoate (n-C12:0) + H+  (periplasm)

73. Phospholipase A2 (phosphatidylglycerol, n-C12:0) (periplasm) (PLIPA2G120pp)
   H2O + Phosphatidylglycerol (didodecanoyl, n-C12:0) → 1-Acyl-sn-glycero-3-phosphoglycerol (n-C12:0) + Dodecanoate (n-C12:0) + H+  (periplasm)

74. Lysophospholipase L1 (2-acylglycerophosphoglycerol, n-C12:0) (periplasm) (LPLIPAL1G120pp)
   1-Acyl-sn-glycero-3-phosphoglycerol (n-C12:0) + H2O → Dodecanoate (n-C12:0) + Glycerophosphoglycerol + H+  (periplasm)
   Genes: SEED_fig_6666666_304746_peg_1815

75. Phosphatidylglycerol phosphate phosphatase (periplasm, n-C14:0) (PGPP140pp)
   H2O + Phosphatidylglycerophosphate (ditetradecanoyl, n-C14:0) → Phosphatidylglycerol (ditetradecanoyl, n-C14:0) + Phosphate  (periplasm)
   Genes: SEED_fig_6666666_304746_peg_2603

76. Phospholipase A2 (phosphatidylglycerol, n-C14:0) (periplasm) (PLIPA2G140pp)
   H2O + Phosphatidylglycerol (ditetradecanoyl, n-C14:0) → 1-Acyl-sn-glycero-3-phosphoglycerol (n-C14:0) + H+ + Tetradecanoate (n-C14:0)  (periplasm)

77. Lysophospholipase L1 (2-acylglycerophosphoglycerol, n-C14:0) (periplasm) (LPLIPAL1G140pp)
   1-Acyl-sn-glycero-3-phosphoglycerol (n-C14:0) + H2O → Glycerophosphoglycerol + H+ + Tetradecanoate (n-C14:0)  (periplasm)
   Genes: SEED_fig_6666666_304746_peg_1815

78. Phosphatidylglycerol phosphate phosphatase (periplasm, n-C14:1) (PGPP141pp)
   H2O + Phosphatidylglycerophosphate (ditetradec-7-enoyl, n-C14:1) → Phosphatidylglycerol (ditetradec-7-enoyl, n-C14:1) + Phosphate  (periplasm)
   Genes: SEED_fig_6666666_304746_peg_2603

79. Phospholipase A2 (phosphatidylglycerol, n-C14:1) (periplasm) (PLIPA2G141pp)
   H2O + Phosphatidylglycerol (ditetradec-7-enoyl, n-C14:1) → 1-Acyl-sn-glycero-3-phosphoglycerol (n-C14:1) + H+ + Tetradecenoate (n-C14:1)  (periplasm)

80. Lysophospholipase L1 (2-acylglycerophosphoglycerol, n-C14:1) (periplasm) (LPLIPAL1G141pp)
   1-Acyl-sn-glycero-3-phosphoglycerol (n-C14:1) + H2O → Glycerophosphoglycerol + H+ + Tetradecenoate (n-C14:1)  (periplasm)
   Genes: SEED_fig_6666666_304746_peg_1815

81. Phosphatidylglycerol phosphate phosphatase (periplasm, n-C16:0) (PGPP160pp), EC 3.1.3.27
   H2O + Phosphatidylglycerophosphate (dihexadecanoyl, n-C16:0) → Phosphatidylglycerol (dihexadecanoyl, n-C16:0) + Phosphate  (periplasm)
   Genes: SEED_fig_6666666_304746_peg_2603

82. Phospholipase A2 (phosphatidylglycerol, n-C16:0) (periplasm) (PLIPA2G160pp)
   H2O + Phosphatidylglycerol (dihexadecanoyl, n-C16:0) → 1-Acyl-sn-glycero-3-phosphoglycerol (n-C16:0) + H+ + Hexadecanoate (n-C16:0)  (periplasm)

83. Lysophospholipase L1 (2-acylglycerophosphoglycerol, n-C16:0) (periplasm) (LPLIPAL1G160pp)
   1-Acyl-sn-glycero-3-phosphoglycerol (n-C16:0) + H2O → Glycerophosphoglycerol + H+ + Hexadecanoate (n-C16:0)  (periplasm)
   Genes: SEED_fig_6666666_304746_peg_1815

84. Phosphatidylglycerol phosphate phosphatase (periplasm, n-C16:1) (PGPP161pp), EC 3.1.3.27
   H2O + Phosphatidylglycerophosphate (dihexadec-9-enoyl, n-C16:1) → Phosphatidylglycerol (dihexadec-9-enoyl, n-C16:1) + Phosphate  (periplasm)
   Genes: SEED_fig_6666666_304746_peg_2603

85. Phospholipase A2 (phosphatidylglycerol, n-C16:1) (periplasm) (PLIPA2G161pp)
   H2O + Phosphatidylglycerol (dihexadec-9-enoyl, n-C16:1) → 1-Acyl-sn-glycero-3-phosphoglycerol (n-C16:1) + H+ + Hexadecenoate (n-C16:1)  (periplasm)

86. Lysophospholipase L1 (2-acylglycerophosphoglycerol, n-C16:1) (periplasm) (LPLIPAL1G161pp)
   1-Acyl-sn-glycero-3-phosphoglycerol (n-C16:1) + H2O → Glycerophosphoglycerol + H+ + Hexadecenoate (n-C16:1)  (periplasm)
   Genes: SEED_fig_6666666_304746_peg_1815

87. Phosphatidylglycerol phosphate phosphatase (periplasm, n-C18:0) (PGPP180pp), EC 3.1.3.27
   H2O + Phosphatidylglycerophosphate (dioctadecanoyl, n-C18:0) → Phosphatidylglycerol (dioctadecanoyl, n-C18:0) + Phosphate  (periplasm)
   Genes: SEED_fig_6666666_304746_peg_2603

88. Phospholipase A2 (phosphatidylglycerol, n-C18:0) (periplasm) (PLIPA2G180pp)
   H2O + Phosphatidylglycerol (dioctadecanoyl, n-C18:0) → 1-Acyl-sn-glycero-3-phosphoglycerol (n-C18:0) + H+ + Octadecanoate (n-C18:0)  (periplasm)

89. Lysophospholipase L1 (2-acylglycerophosphoglycerol, n-C18:0) (periplasm) (LPLIPAL1G180pp)
   1-Acyl-sn-glycero-3-phosphoglycerol (n-C18:0) + H2O → Glycerophosphoglycerol + H+ + Octadecanoate (n-C18:0)  (periplasm)
   Genes: SEED_fig_6666666_304746_peg_1815

90. Phosphatidylglycerol phosphate phosphatase (periplasm, n-C18:1) (PGPP181pp), EC 3.1.3.27
   H2O + Phosphatidylglycerophosphate (dioctadec-11-enoyl, n-C18:1) → Phosphatidylglycerol (dioctadec-11-enoyl, n-C18:1) + Phosphate  (periplasm)
   Genes: SEED_fig_6666666_304746_peg_2603

91. Phospholipase A2 (phosphatidylglycerol, n-C18:1) (periplasm) (PLIPA2G181pp)
   H2O + Phosphatidylglycerol (dioctadec-11-enoyl, n-C18:1) → 1-Acyl-sn-glycero-3-phosphoglycerol (n-C18:1) + H+ + Octadecenoate (n-C18:1)  (periplasm)

92. Lysophospholipase L1 (2-acylglycerophosphoglycerol, n-C18:1) (periplasm) (LPLIPAL1G181pp)
   1-Acyl-sn-glycero-3-phosphoglycerol (n-C18:1) + H2O → Glycerophosphoglycerol + H+ + Octadecenoate (n-C18:1)  (periplasm)
   Genes: SEED_fig_6666666_304746_peg_1815

93. Phospholipase A1 (phosphatidylethanolamine, n-C14:0) (periplasm) (PLIPA1E140pp)
   H2O + Phosphatidylethanolamine (ditetradecanoyl, n-C14:0) → 2-Acyl-sn-glycero-3-phosphoethanolamine (n-C14:0) + H+ + Tetradecanoate (n-C14:0)  (periplasm)

94. Phospholipase A1 (phosphatidylethanolamine, n-C14:1) (periplasm) (PLIPA1E141pp)
   H2O + Phosphatidylethanolamine (ditetradec-7-enoyl, n-C14:1) → 2-Acyl-sn-glycero-3-phosphoethanolamine (n-C14:1) + H+ + Tetradecenoate (n-C14:1)  (periplasm)

95. Phospholipase A1 (phosphatidylethanolamine, n-C16:0) (periplasm) (PLIPA1E160pp), EC 3.1.1.32
   H2O + Phosphatidylethanolamine (dihexadecanoyl, n-C16:0) → 2-Acyl-sn-glycero-3-phosphoethanolamine (n-C16:0) + H+ + Hexadecanoate (n-C16:0)  (periplasm)

96. Phospholipase A1 (phosphatidylethanolamine, n-C16:1) (periplasm) (PLIPA1E161pp)
   H2O + Phosphatidylethanolamine (dihexadec-9enoyl, n-C16:1) → 2-Acyl-sn-glycero-3-phosphoethanolamine (n-C16:1) + H+ + Hexadecenoate (n-C16:1)  (periplasm)

97. Phospholipase A1 (phosphatidylethanolamine, n-C18:0) (periplasm) (PLIPA1E180pp), EC 3.1.1.32
   H2O + Phosphatidylethanolamine (dioctadecanoyl, n-C18:0) → 2-Acyl-sn-glycero-3-phosphoethanolamine (n-C18:0) + H+ + Octadecanoate (n-C18:0)  (periplasm)

98. Phospholipase A1 (phosphatidylethanolamine, n-C18:1) (periplasm) (PLIPA1E181pp)
   H2O + Phosphatidylethanolamine (dioctadec-11-enoyl, n-C18:1) → 2-Acyl-sn-glycero-3-phosphoethanolamine (n-C18:1) + H+ + Octadecenoate (n-C18:1)  (periplasm)

99. Phospholipase A2 (phosphatidate, n-C12:0) (periplasm) (PLIPA2A120pp), EC 3.1.1.4
   H2O + 1,2-didodecanoyl-sn-glycerol 3-phosphate → 1-dodecanoyl-sn-glycerol 3-phosphate + Dodecanoate (n-C12:0) + H+  (periplasm)

100. Lysophospholipase L1 (2-acylglycerophosphotidate, n-C12:0) (periplasm) (LPLIPAL1A120pp), EC 3.1.1.5
   1-dodecanoyl-sn-glycerol 3-phosphate + H2O → Dodecanoate (n-C12:0) + Glycerol 3-phosphate + H+  (periplasm)
   Genes: SEED_fig_6666666_304746_peg_1815

101. Phospholipase A2 (phosphatidate, n-C14:0) (periplasm) (PLIPA2A140pp), EC 3.1.1.4
   H2O + 1,2-ditetradecanoyl-sn-glycerol 3-phosphate → 1-tetradecanoyl-sn-glycerol 3-phosphate + H+ + Tetradecanoate (n-C14:0)  (periplasm)

102. Lysophospholipase L1 (2-acylglycerophosphotidate, n-C14:0) (periplasm) (LPLIPAL1A140pp), EC 3.1.1.5
   1-tetradecanoyl-sn-glycerol 3-phosphate + H2O → Glycerol 3-phosphate + H+ + Tetradecanoate (n-C14:0)  (periplasm)
   Genes: SEED_fig_6666666_304746_peg_1815

103. Phospholipase A2 (phosphatidate, n-C14:1) (periplasm) (PLIPA2A141pp), EC 3.1.1.4
   H2O + 1,2-ditetradec-7-enoyl-sn-glycerol 3-phosphate → 1-tetradec-7-enoyl-sn-glycerol 3-phosphate + H+ + Tetradecenoate (n-C14:1)  (periplasm)

104. Lysophospholipase L1 (2-acylglycerophosphotidate, n-C14:1) (periplasm) (LPLIPAL1A141pp), EC 3.1.1.5
   1-tetradec-7-enoyl-sn-glycerol 3-phosphate + H2O → Glycerol 3-phosphate + H+ + Tetradecenoate (n-C14:1)  (periplasm)
   Genes: SEED_fig_6666666_304746_peg_1815

105. Phospholipase A2 (phosphatidate, n-C16:0) (periplasm) (PLIPA2A160pp), EC 3.1.1.4
   H2O + 1,2-dihexadecanoyl-sn-glycerol 3-phosphate → 1-hexadecanoyl-sn-glycerol 3-phosphate + H+ + Hexadecanoate (n-C16:0)  (periplasm)

106. Lysophospholipase L1 (2-acylglycerophosphotidate, n-C16:0) (periplasm) (LPLIPAL1A160pp), EC 3.1.1.5
   1-hexadecanoyl-sn-glycerol 3-phosphate + H2O → Glycerol 3-phosphate + H+ + Hexadecanoate (n-C16:0)  (periplasm)
   Genes: SEED_fig_6666666_304746_peg_1815

107. Phospholipase A2 (phosphatidate, n-C16:1) (periplasm) (PLIPA2A161pp)
   H2O + 1,2-dihexadec-9-enoyl-sn-glycerol 3-phosphate → 1-hexadec-9-enoyl-sn-glycerol 3-phosphate + H+ + Hexadecenoate (n-C16:1)  (periplasm)

108. Lysophospholipase L1 (2-acylglycerophosphotidate, n-C16:1) (periplasm) (LPLIPAL1A161pp)
   1-hexadec-9-enoyl-sn-glycerol 3-phosphate + H2O → Glycerol 3-phosphate + H+ + Hexadecenoate (n-C16:1)  (periplasm)
   Genes: SEED_fig_6666666_304746_peg_1815

109. Phospholipase A2 (phosphatidate, n-C18:0) (periplasm) (PLIPA2A180pp), EC 3.1.1.4
   H2O + 1,2-dioctadecanoyl-sn-glycerol 3-phosphate → 1-octadecanoyl-sn-glycerol 3-phosphate + H+ + Octadecanoate (n-C18:0)  (periplasm)

110. Lysophospholipase L1 (2-acylglycerophosphotidate, n-C18:0) (periplasm) (LPLIPAL1A180pp), EC 3.1.1.5
   1-octadecanoyl-sn-glycerol 3-phosphate + H2O → Glycerol 3-phosphate + H+ + Octadecanoate (n-C18:0)  (periplasm)
   Genes: SEED_fig_6666666_304746_peg_1815

111. Phospholipase A2 (phosphatidate, n-C18:1) (periplasm) (PLIPA2A181pp)
   H2O + 1,2-dioctadec-11-enoyl-sn-glycerol 3-phosphate → 1-octadec-11-enoyl-sn-glycerol 3-phosphate + H+ + Octadecenoate (n-C18:1)  (periplasm)

112. Lysophospholipase L1 (2-acylglycerophosphotidate, n-C18:1) (periplasm) (LPLIPAL1A181pp)
   1-octadec-11-enoyl-sn-glycerol 3-phosphate + H2O → Glycerol 3-phosphate + H+ + Octadecenoate (n-C18:1)  (periplasm)
   Genes: SEED_fig_6666666_304746_peg_1815

113. Phospholipase A2 (phosphatidylethanolamine, n-C12:0) (periplasm) (PLIPA2E120pp)
   H2O + Phosphatidylethanolamine (didodecanoyl, n-C12:0) → 1-Acyl-sn-glycero-3-phosphoethanolamine (n-C12:0) + Dodecanoate (n-C12:0) + H+  (periplasm)

114. Lysophospholipase L1 (2-acylglycerophosphoethanolamine, n-C12:0) (periplasm) (LPLIPAL1E120pp)
   1-Acyl-sn-glycero-3-phosphoethanolamine (n-C12:0) + H2O → Dodecanoate (n-C12:0) + Sn-Glycero-3-phosphoethanolamine + H+  (periplasm)
   Genes: SEED_fig_6666666_304746_peg_1815